A KEGG organism pathway
Organism: Salmonella enterica subsp. enterica serovar Agona SL483 (Prokaryotes > Bacteria > Enterobacteria > Salmonella)
Genes are placed on KEGG's reference pathway by orthology. The organism may not use every step.

[Reaction sequence 1]
Step 1: 3,4-Dihydroxyphenylacetate => 2-Hydroxy-5-carboxymethylmuconate semialdehyde. 3,4-Dihydroxyphenylacetate + Oxygen <=> 2-Hydroxy-5-carboxymethylmuconate semialdehyde (R03303, EC 1.13.11.15). Catalysed by 3,4-dihydroxyphenylacetate 2,3-dioxygenase: hpaD (SeAg_B1062).
Step 2: 2-Hydroxy-5-carboxymethylmuconate semialdehyde => 5-Carboxymethyl-2-hydroxymuconate. 2-Hydroxy-5-carboxymethylmuconate semialdehyde + NAD+ + H2O <=> 5-Carboxymethyl-2-hydroxymuconate + NADH + H+ (R04418, EC 1.2.1.60). Catalysed by 5-carboxymethyl-2-hydroxymuconic-semialdehyde dehydrogenase: hpaE (SeAg_B1061).
Step 3: 5-Carboxymethyl-2-hydroxymuconate <=> 5-Carboxy-2-oxohept-3-enedioate (R04379, EC 5.3.3.10). Catalysed by 5-carboxymethyl-2-hydroxymuconate isomerase: hpcD (SeAg_B1063).
Step 4: 5-Carboxy-2-oxohept-3-enedioate => 2-Hydroxyhepta-2,4-dienedioate. 5-Carboxy-2-oxohept-3-enedioate <=> 2-Hydroxyhepta-2,4-dienedioate + CO2 (R04380, EC 4.1.1.68). Catalysed by 5-oxopent-3-ene-1,2,5-tricarboxylate decarboxylase / 2-hydroxyhepta-2,4-diene-1,7-dioate isomerase: SeAg_B1060.
Step 5: 2-Hydroxyhepta-2,4-dienedioate => 2-Oxohept-3-enedioate. 2-Oxohept-3-enedioate <=> 2-Hydroxyhepta-2,4-dienedioate (R04134, EC 5.3.3.-). Catalysed by 5-oxopent-3-ene-1,2,5-tricarboxylate decarboxylase / 2-hydroxyhepta-2,4-diene-1,7-dioate isomerase: SeAg_B1060.

[Further reactions]
* Acetaldehyde => Acetyl-CoA. Acetaldehyde + CoA + NAD+ <=> Acetyl-CoA + NADH + H+ (R00228, EC 1.2.1.10). Catalysed by acetaldehyde dehydrogenase / alcohol dehydrogenase: adhE (SeAg_B1396).
* Phenol => 4-Hydroxybenzoate. 4-Hydroxybenzoate <=> Phenol + CO2 (R01238, EC 4.1.1.61). Catalysed by vanillate/4-hydroxybenzoate decarboxylase subunit C: kpdC (SeAg_B3043); flavin prenyltransferase: SeAg_B2498; vanillate/4-hydroxybenzoate decarboxylase subunit D: kpdD (SeAg_B3044).
* 4-Hydroxyphenylacetate => 3,4-Dihydroxyphenylacetate. 4-Hydroxyphenylacetate + Oxygen + NADH + H+ <=> 3,4-Dihydroxyphenylacetate + NAD+ + H2O (R02698, EC 1.14.14.9). Catalysed by 4-hydroxyphenylacetate 3-monooxygenase: hpaB (SeAg_B1058); flavin reductase (NADH): hpaC (SeAg_B1057).
* 1-Hydroxymethylnaphthalene => 1-Naphthaldehyde. 1-Hydroxymethylnaphthalene + NAD+ <=> 1-Naphthaldehyde + NADH + H+ (R06917, EC 1.1.1.1). Catalysed by S-(hydroxymethyl)glutathione dehydrogenase / alcohol dehydrogenase: SeAg_B1530; acetaldehyde dehydrogenase / alcohol dehydrogenase: adhE; alcohol dehydrogenase, propanol-preferring: SeAg_B1598; alcohol dehydrogenase: fucO (SeAg_B4287).
* (2-Naphthyl)methanol => 2-Naphthaldehyde. (2-Naphthyl)methanol + NAD+ <=> 2-Naphthaldehyde + NADH + H+ (R06927, EC 1.1.1.1). Catalysed by S-(hydroxymethyl)glutathione dehydrogenase / alcohol dehydrogenase: SeAg_B1530; acetaldehyde dehydrogenase / alcohol dehydrogenase: adhE; alcohol dehydrogenase, propanol-preferring: SeAg_B1598; alcohol dehydrogenase: fucO.

The pathway described above: Degradation of aromatic compounds - Salmonella enterica subsp. enterica serovar Agona SL483
KEGG pathway sea01220
Class: Pathway map

[Modules complete in this genome]
* Homoprotocatechuate degradation, homoprotocatechuate => 2-oxohept-3-enedioate (M00533)
